A KEGG organism pathway
Organism: Bacillus thuringiensis HD-771 (Prokaryotes > Bacteria > Bacilli > Bacillus)
The steps and any description are KEGG's general ones. This genome's genes are matched to them by orthology.

[Genes]
- BTG_22485: preprotein translocase subunit SecA [K03070; EC 7.4.2.8]
- secE (BTG_20430): preprotein translocase subunit SecE [K03073]
- secG (BTG_23080): preprotein translocase subunit SecG [K03075]
- secY (BTG_05995): preprotein translocase subunit SecY [K03076]
- secY (BTG_20250): preprotein translocase subunit SecY [K03076]
- BTG_00025: signal recognition particle protein [K03106; EC 3.6.5.4]
- BTG_00015: signal recognition particle-docking protein FtsY [K03110]
- tatA (BTG_08900): sec-independent protein translocase protein TatA [K03116]
- BTG_08895: sec-independent protein translocase protein TatC [K03118]
- BTG_33273: conjugation protein [K03205; EC 7.4.2.8]
- yajC (BTG_26990): preprotein translocase subunit YajC [K03210]
- BTG_20890: OxaA-like protein precursor [K03217]
- BTG_23505: OxaA-like protein precursor [K03217]
- BTG_27015: bifunctional preprotein translocase subunit SecD/SecF [K12257]

This pathway is Bacterial secretion system - Bacillus thuringiensis HD-771.
KEGG pathway bti03070
Class: Environmental Information Processing > Membrane transport
